1-butanol autotrophic biosynthesis (engineered) in Phaeodactylum tricornutum
Subsystem of 16bestgem Phaeodactylum tricornutum, a genome-scale metabolic model of Phaeodactylum tricornutum. It holds 5 reactions and 38 genes.

1. plastidic enolase (2PGADEHYDRAT-RXN)
   2-phospho-D-glycerate <=> phosphoenolpyruvate + H2O  (cytosol)
   Genes: (PHATRDRAFT_bd1874 and PHATRDRAFT_bd1572) or (PHATRDRAFT_56468) or (PHATRDRAFT_56468 and PHATRDRAFT_bd1874 and PHATRDRAFT_bd1572) or (PHATRDRAFT_42962)

2. pyruvate kinase 1 (PEPDEPHOS-RXN)
   H+ + phosphoenolpyruvate + ADP => pyruvate + ATP  (cytosol)
   Genes: (PHATRDRAFT_45997 and PHATRDRAFT_56445 and PHATRDRAFT_27502 and PHATRDRAFT_49098) or (PHATR_33214) or (PHATRDRAFT_56172) or (PHATRDRAFT_22404) or (PHATRDRAFT_49002 and PHATRDRAFT_56172) or (PHATRDRAFT_37459 and PHATRDRAFT_44799) or (PHATRDRAFT_49002) or (PHATRDRAFT_45997 and PHATRDRAFT_56445 and PHATRDRAFT_27502) or (PHATRDRAFT_49098)

3. pyruvate:NAD+ 2-oxidoreductase (CoA-acetylating) (PYRUVDEH-RXN)
   pyruvate + NAD+ + CoA => acetyl-CoA + CO2 + NADH  (cytosol)
   Genes: (PHATRDRAFT_17401) or (PHATRDRAFT_13894) or (PHATRDRAFT_55035) or (PHATRDRAFT_20183) or (PHATRDRAFT_46264)

4. phosphoglycerate mutase (3PGAREARR-RXN)
   2-phospho-D-glycerate <=> 3-phospho-D-glycerate  (cytosol)
   Genes: (PHATRDRAFT_51298) or (PHATRDRAFT_53929) or (PHATRDRAFT_47498) or (PHATR_43812) or (PHATRDRAFT_43253) or (PHATRDRAFT_47096) or (PHATRDRAFT_33839) or (PHATRDRAFT_41063) or (PHATRDRAFT_bd1373) or (PHATRDRAFT_43253 and PHATRDRAFT_35164) or (PHATRDRAFT_42857)

5. ATP:3-phospho-D-glycerate 1-phosphotransferase (PHOSGLYPHOS-RXN)
   3-phospho-D-glycerate + ATP <=> 3-phospho-D-glyceroyl phosphate + ADP  (cytosol)
   Genes: (PHATRDRAFT_48983) or (PHATRDRAFT_29157) or (PHATRDRAFT_16599) or (PHATRDRAFT_14138) or (PHATRDRAFT_37372) or (PHATRDRAFT_51125) or (PHATRDRAFT_37201) or (PHATRDRAFT_11319)

Genes: PHATRDRAFT_bd1874, PHATRDRAFT_bd1572, PHATRDRAFT_56468, PHATRDRAFT_42962, PHATRDRAFT_51298, PHATRDRAFT_53929, PHATRDRAFT_47498, PHATR_43812, PHATRDRAFT_43253, PHATRDRAFT_47096, PHATRDRAFT_33839, PHATRDRAFT_41063, PHATRDRAFT_bd1373, PHATRDRAFT_35164, PHATRDRAFT_42857, PHATRDRAFT_45997, PHATRDRAFT_56445, PHATRDRAFT_27502, PHATRDRAFT_49098, PHATR_33214, PHATRDRAFT_56172, PHATRDRAFT_22404, PHATRDRAFT_49002, PHATRDRAFT_37459, PHATRDRAFT_44799, PHATRDRAFT_48983, PHATRDRAFT_29157, PHATRDRAFT_16599, PHATRDRAFT_14138, PHATRDRAFT_37372, PHATRDRAFT_51125, PHATRDRAFT_37201, PHATRDRAFT_11319, PHATRDRAFT_17401, PHATRDRAFT_13894, PHATRDRAFT_55035, PHATRDRAFT_20183, PHATRDRAFT_46264